A KEGG organism pathway
Organism: Streptomyces spinosirectus (Prokaryotes > Bacteria > Actinomycetota > Streptomyces)
Derived from the reference map by orthology, which does not show that the pathway is active here.

Reaction sequence 1:
1. Sulfate => Adenylyl sulfate. ATP + Sulfate <=> Diphosphate + Adenylyl sulfate (R00529, EC 2.7.7.4). Catalysed by sulfate adenylyltransferase subunit 1: LXH13_30825; sulfate adenylyltransferase subunit 2: cysD (LXH13_29780), cysD (LXH13_30830).
2. Adenylyl sulfate => 3'-Phosphoadenylyl sulfate. ATP + Adenylyl sulfate <=> ADP + 3'-Phosphoadenylyl sulfate (R00509, EC 2.7.1.25). Catalysed by adenylylsulfate kinase: cysC (LXH13_29995), cysC (LXH13_30835).
3. 3'-Phosphoadenylyl sulfate => Sulfite. Thioredoxin + 3'-Phosphoadenylyl sulfate <=> Thioredoxin disulfide + Sulfite + Adenosine 3',5'-bisphosphate (R02021, EC 1.8.4.8). Catalysed by phosphoadenosine phosphosulfate reductase: LXH13_30840.
4. Sulfite => Hydrogen sulfide. Hydrogen sulfide + 6 Oxidized ferredoxin + 3 H2O <=> Sulfite + 6 Reduced ferredoxin + 6 H+ (R00859, EC 1.8.7.1). Catalysed by sulfite reductase (ferredoxin): LXH13_30850.

Further reactions:
* Hydrogen sulfide => L-Cysteine. O-Acetyl-L-serine + Hydrogen sulfide <=> L-Cysteine + Acetate (R00897, EC 2.5.1.47). Catalysed by cysteine synthase: LXH13_03660.

Other genes on the map:
* LXH13_16960: DoxX family protein [K16937; EC 1.8.5.2]
* LXH13_23220: DoxX family protein [K16937; EC 1.8.5.2]

The pathway described above: Sulfur cycle - Streptomyces spinosirectus
KEGG pathway sspn01320
Class: Pathway map

Modules complete in this genome:
* Assimilatory sulfate reduction, sulfate => H2S (M00176)
